SRR9219969.asm1 (Gibbons-Lab/2021_microbiome_course_data): Inorganic Ion Transport and Metabolism
Organism: an organism or community that the file does not name
105 reactions and 113 genes.
The model file names no subsystems; reactions are grouped by the subsystem or pathway that their identifiers have in BiGG, VMH, KEGG or MetaCyc, so a group may be only a fragment of its pathway.

- Arsenate + 2 Reduced glutathione + 2 H+ → Arsenite + Oxidized glutathione + H2O in the cytosol. Arsenate reductase (EC 1.20.4.1), encoded by k141_106_214 or (k141_17_88 and k141_86_26).
- Calcium [cytosol] + H+ [periplasm] → Calcium [periplasm] + H+ [cytosol]. Calcium (Ca+2) transport out via proton antiport (periplasm), encoded by k141_174_39.
- Calcium [cytosol] + Sodium [periplasm] ⇌ Calcium [periplasm] + Sodium [cytosol]. Calcium / sodium antiporter (1:1), encoded by k141_154_223.
- 2 Coprogen + Reduced FMN → 2 Coprogen unloaded (no Fe(III)) + 2 Fe2+ + FMN C17H19N4O9P + 2 H+ in the cytosol. Coprogen(Fe(III)) reductase, no gene assigned.
- Coprogen unloaded (no Fe(III)) [cytosol] + H+ [periplasm] → Coprogen unloaded (no Fe(III)) [periplasm] + H+ [cytosol]. Coprogen unloaded secretion, no gene assigned.
- Coprogen unloaded (no Fe(III)) [periplasm] + H+ [periplasm] → Coprogen unloaded (no Fe(III)) [extracellular space] + H+ [cytosol]. Coprogen unloaded secretion (extracellular), no gene assigned.
- Fe2+ [cytosol] + H+ [periplasm] → Fe2+ [periplasm] + H+ [cytosol]. Iron (Fe+2) transport out via proton antiport (periplasm), encoded by k141_108_66.
- ATP [cytosol] + Fe2+ [periplasm] + H2O [cytosol] → ADP [cytosol] + Fe2+ [cytosol] + H+ [cytosol] + Phosphate [cytosol]. Iron (II) transport via ABC system (periplasm), encoded by k141_68_66 or (k141_56_4 and k141_56_5 and k141_56_6 and k141_56_7).
- Fe2+ [periplasm] + H+ [periplasm] → Fe2+ [cytosol] + H+ [cytosol]. Iron (II) transport in via proton symport (periplasm), encoded by k141_106_125.
- Fe2+ [periplasm] → Fe2+ [cytosol]. Iron (+2) transport in via permease (no H+), encoded by k141_154_74.
- 4 Fe2+ + 4 H+ + O2 → 4 Iron (Fe3+) + 2 H2O in the periplasm. Ferroxidase (EC 1.16.3.1), encoded by k141_48_18 or k141_54_45.
- ATP [cytosol] + Iron (Fe3+) [periplasm] + H2O [cytosol] → ADP [cytosol] + Iron (Fe3+) [cytosol] + H+ [cytosol] + Phosphate [cytosol]. Iron (III) transport via ABC system (periplasm to cytoplasm) (EC 3.6.3.30), encoded by k141_106_148 or k141_167_143 or (k141_106_148 and k141_48_70).
- 4 Cu+ + 4 H+ + O2 → 4 Copper + 2 H2O in the periplasm. Cuprous Oxidase (Cu+1) (EC 1.16.3), encoded by k141_48_18.
- Copper [periplasm] → Copper [cytosol]. Copper transport in via permease (no H+), encoded by k141_154_74.
- ATP [cytosol] + Copper [cytosol] + H2O [cytosol] → ADP [cytosol] + Copper [periplasm] + H+ [cytosol] + Phosphate [cytosol]. Copper (Cu+2) ABC transporter (periplasm) (EC 3.6.3.4), encoded by k141_135_95 or k141_68_132.
- Hydrogen cyanide + Thiosulfate → H+ + Sulfite + Thiocyanate in the periplasm. Cyanide sulfurtransferase (periplasmic) (EC 2.8.1.1), encoded by k141_117_29 or k141_167_142.
- 2-3-dihydroxybenzoylserine trimer-Fe-III [extracellular space] + H+ [periplasm] → 2-3-dihydroxybenzoylserine trimer-Fe-III [periplasm] + H+ [cytosol]. 23dhbsz3  Fe III import, encoded by (k141_154_38 and k141_154_39 and k141_160_27 and k141_174_73) or (k141_154_38 and k141_154_39 and k141_174_73 and k141_61_108).
- ATP [cytosol] + 2-3-dihydroxybenzoylserine trimer-Fe-III [periplasm] + H2O [cytosol] → ADP [cytosol] + 2-3-dihydroxybenzoylserine trimer-Fe-III [cytosol] + H+ [cytosol] + Phosphate [cytosol]. 23dhbsz3 Fe III transport via ABC system periplasm, encoded by k141_160_32 and k141_160_33 and k141_160_34 and k141_160_36.
- 2 2-3-dihydroxybenzoylserine trimer-Fe-III + NADPH → 2 2-3-dihydroxybenzoylserine trimer + 2 Fe2+ + 3 H+ + NADP+ in the cytosol. Fe(III)-(2,3-dihydroxybenzoylserine)3 reductase via NADPH, encoded by k141_154_102.
- 2-3-dihydroxybenzoylserine trimer + H2O → 2-3-dihydroxybenzoylserine dimer + 2,3-dihydroxybenzoylserine + H+ in the cytosol. 23DHBS polymer hydrolase, encoded by k141_160_28.
- 2-3-dihydroxybenzoylserine dimer + H2O → 2 2,3-dihydroxybenzoylserine + H+ in the cytosol. 23DHBS polymer hydrolase, encoded by k141_160_28.
- FADH2 + 2 2-3-dihydroxybenzoylserine trimer-Fe-III → 2 2-3-dihydroxybenzoylserine trimer + FAD + 2 Fe2+ + 4 H+ in the cytosol. Fe3dhbzs3 Fe III reduction and offloading, encoded by k141_160_28.
- 2 2-3-dihydroxybenzoylserine trimer-Fe-III + Reduced FMN → 2 2-3-dihydroxybenzoylserine trimer + 2 Fe2+ + FMN C17H19N4O9P + 4 H+ in the cytosol. Fe3dhbzs3 Fe III reduction and offloading, encoded by k141_160_28.
- 2 2-3-dihydroxybenzoylserine trimer-Fe-III + Reduced riboflavin → 2 2-3-dihydroxybenzoylserine trimer + 2 Fe2+ + 4 H+ + Riboflavin C17H20N4O6 in the cytosol. Fe3dhbzs3 Fe III reduction and offloading, encoded by k141_160_28.
- Reduced FMN + Isethionic acid + O2 → FMN C17H19N4O9P + Glycolaldehyde + H2O + H+ + Sulfite in the cytosol. FMNH2-dependent monooxygenase (EC 1.14.14.5), encoded by k141_27_93.
- Reduced FMN + Methanesulfonate + O2 → Formaldehyde + FMN C17H19N4O9P + H2O + H+ + Sulfite in the cytosol. FMNH2-dependent monooxygenase (methanesulfonate) (EC 1.14.14.34, 1.14.14.5), encoded by k141_27_93.
- Ethanesulfonate + Reduced FMN + O2 → Acetaldehyde + FMN C17H19N4O9P + H2O + H+ + Sulfite in the cytosol. FMNH2-dependent monooxygenase (ethanesulfonate), encoded by k141_27_93.
- Butanesulfonate + Reduced FMN + O2 → Butanal + FMN C17H19N4O9P + H2O + H+ + Sulfite in the cytosol. FMNH2-dependent monooxygenase (butanesulfonate) (EC 1.14.14.5), encoded by k141_27_93.
- Reduced FMN + O2 + Sulfoacetate → FMN C17H19N4O9P + Glyoxylate + H2O + H+ + Sulfite in the cytosol. FMNH2-dependent monooxygenase (sulfoacetate), encoded by k141_27_93.
- 2 Fe(III)dicitrate + NADPH → 4 Citrate + 2 Fe2+ + H+ + NADP+ in the cytosol. Ferric-dicitrate reductase via nadph, encoded by k141_154_102.
- ATP [cytosol] + Fe(III)dicitrate [periplasm] + H2O [cytosol] → ADP [cytosol] + 2 Citrate [cytosol] + Iron (Fe3+) [cytosol] + H+ [cytosol] + Phosphate [cytosol]. Iron transport from ferric-dicitrate via ABC system (periplasm), encoded by k141_115_12 or (k141_160_32 and k141_86_14) or (k141_115_12 and k141_115_13 and k141_115_14) or (k141_174_17 and k141_86_13 and k141_86_18).
- ATP [cytosol] + Ferric 2,3-dihydroxybenzoylserine [periplasm] + H2O [cytosol] → ADP [cytosol] + Ferric 2,3-dihydroxybenzoylserine [cytosol] + H+ [cytosol] + Phosphate [cytosol]. Ferric 2,3-dihydroxybenzoylserine transport via ABC system (periplasm), encoded by k141_160_32 and k141_160_33 and k141_160_34 and k141_160_36.
- Ferric 2,3-dihydroxybenzoylserine → 2,3-dihydroxybenzoylserine + Iron (Fe3+) in the cytosol. Release of Fe(III) from ferric 2,3-dihydroxybenzoylserine, no gene assigned.
- ATP [cytosol] + Fe(III)hydroxamate [periplasm] + H2O [cytosol] → ADP [cytosol] + Fe(III)hydroxamate [cytosol] + H+ [cytosol] + Phosphate [cytosol]. Ferric-dicitrate transport via ABC system (periplasm), encoded by k141_115_12 and k141_115_13 and k141_115_14.
- 2 Fe(III)hydroxamate + Reduced FMN → 2 Fe2+ + 2 Fe(III)hydoxamate, unloaded + FMN C17H19N4O9P + 2 H+ in the cytosol. Fe(III)hydroxamate reductase, no gene assigned.
- Fe(III)hydoxamate, unloaded [cytosol] + H+ [periplasm] → Fe(III)hydoxamate, unloaded [periplasm] + H+ [cytosol]. Fe(III)hydroxamate unloaded secretion, no gene assigned.
- Fe(III)hydoxamate, unloaded [periplasm] + H+ [periplasm] → Fe(III)hydoxamate, unloaded [extracellular space] + H+ [cytosol]. Fe(III)hydroxamate unloaded secretion (extracellular), no gene assigned.
- ATP [cytosol] + Fe-enterobactin [periplasm] + H2O [cytosol] → ADP [cytosol] + Fe-enterobactin [cytosol] + H+ [cytosol] + Phosphate [cytosol]. Fe-enterobactin transport via ABC system (periplasm) (EC 3.6.3.34), encoded by k141_160_32 and k141_160_33 and k141_160_34 and k141_160_36.
- Fe-enterobactin + 3 H2O → 3 2,3-dihydroxybenzoylserine + Iron (Fe3+) + 2 H+ in the cytosol. Enterochelin Esterase (Fe containing), encoded by k141_160_28.
- Fe-enterobactin + H2O + H+ → 2-3-dihydroxybenzoylserine trimer-Fe-III in the cytosol. Enterochelin Esterase (Fe containing), encoded by k141_160_28.
- FADH2 + 2 Fe-enterobactin → 2 Enterochelin + FAD + 2 Fe2+ + 2 H+ in the cytosol. Fe-enterobactin reduction (Fe(III)-unloading), encoded by k141_160_28.
- Enterochelin + 3 H2O → 3 2,3-dihydroxybenzoylserine + 2 H+ in the cytosol. Enterochelin Esterase (EC 3.1.1), encoded by k141_160_28.
- Enterochelin + H2O → 2-3-dihydroxybenzoylserine trimer in the cytosol. Enterobactin hydrolase, encoded by k141_160_28.
- 2 Fe-enterobactin + Reduced FMN → 2 Enterochelin + 2 Fe2+ + FMN C17H19N4O9P + 2 H+ in the cytosol. Fe-enterobactin reduction (Fe(III)-unloading), encoded by k141_160_28.
- 2 Fe-enterobactin + Reduced riboflavin → 2 Enterochelin + 2 Fe2+ + 2 H+ + Riboflavin C17H20N4O6 in the cytosol. Fe-enterobactin reduction (Fe(III)-unloading), encoded by k141_160_28.
- 2 Fe-enterobactin + NADPH → 2 Enterochelin + 2 Fe2+ + H+ + NADP+ in the cytosol. Fe-enterobactin reduction via nadph, encoded by k141_154_102.
- Enterochelin [periplasm] + H+ [periplasm] → Enterochelin [extracellular space] + H+ [cytosol]. Enterochelin transport (secretion periplasm), encoded by k141_154_70.
- ATP [cytosol] + Generic ferrioxamine-Fe-III [periplasm] + H2O [cytosol] → ADP [cytosol] + Generic ferrioxamine-Fe-III [cytosol] + H+ [cytosol] + Phosphate [cytosol]. Ferroxamine transport via ABC system (periplasm), encoded by k141_115_12 or (k141_115_12 and k141_115_13 and k141_115_14) or (k141_174_17 and k141_86_13 and k141_86_18).
- FADH2 + 2 Generic ferrioxamine-Fe-III → FAD + 2 Fe2+ + 2 Ferroxamine minus Fe(3) + 2 H+ in the cytosol. Ferroxamine reductase, encoded by k141_101_78 or k141_165_198.
- Ferroxamine minus Fe(3) [cytosol] + H+ [periplasm] → Ferroxamine minus Fe(3) [periplasm] + H+ [cytosol]. Ferroxamine (minus Fe3) secretion (to periplasm), no gene assigned.
- Ferroxamine minus Fe(3) [periplasm] + H+ [periplasm] → Ferroxamine minus Fe(3) [extracellular space] + H+ [cytosol]. Ferroxamine (minus Fe3) secretion (to extracellular), no gene assigned.
- 2 Generic ferrioxamine-Fe-III + Reduced FMN → 2 Fe2+ + 2 Ferroxamine minus Fe(3) + FMN C17H19N4O9P + 2 H+ in the cytosol. Ferroxamine reductase, encoded by k141_101_78 or k141_165_198.
- 2 Generic ferrioxamine-Fe-III + Reduced riboflavin → 2 Fe2+ + 2 Ferroxamine minus Fe(3) + 2 H+ + Riboflavin C17H20N4O6 in the cytosol. Ferroxamine reductase, encoded by k141_101_78 or k141_165_198.
- ATP [cytosol] + H2O [cytosol] + Mercury charged 2 [cytosol] → ADP [cytosol] + H+ [cytosol] + Mercury charged 2 [periplasm] + Phosphate [cytosol]. Mercury (Hg+2) ABC transporter (periplasm), encoded by k141_68_132.
- H+ [periplasm] + Mercury charged 2 [cytosol] → H+ [cytosol] + Mercury charged 2 [periplasm]. Mercury (Hg+2) transport out via proton antiport (periplasm), encoded by k141_108_66.
- Magnesium [periplasm] → Magnesium [cytosol]. Magnesium (+2) transport in via diffusion, encoded by k141_101_47 or k141_117_7.
- ATP [cytosol] + H2O [cytosol] + Magnesium [periplasm] → ADP [cytosol] + H+ [cytosol] + Magnesium [cytosol] + Phosphate [cytosol]. Magnesium (Mg+2) ABC transporter (ubtake, periplasm) (EC 3.6.3.2), encoded by k141_165_106 or k141_86_12.
- ATP [cytosol] + H2O [cytosol] + Molybdate [periplasm] → ADP [cytosol] + H+ [cytosol] + Molybdate [cytosol] + Phosphate [cytosol]. Molybdate transport via ABC system (periplasm) (EC 3.6.3.29), encoded by k141_57_218 or (k141_57_217 and k141_57_218) or (k141_106_148 and k141_106_149 and k141_106_150) or (k141_57_217 and k141_57_218 and k141_57_219) or (k141_106_148 and k141_106_149 and k141_106_150 and k141_106_151) or (k141_106_148 and k141_106_149 and k141_106_150 and k141_108_69).
- Nitrous oxide [periplasm] ⇌ Nitrous oxide [cytosol]. Nitrious oxide transport (diffusion), spontaneous (no gene).
- 3 H+ [periplasm] + 2 Sodium [cytosol] → 3 H+ [cytosol] + 2 Sodium [periplasm]. Sodium proton antiporter (H:NA is 1.5) (periplasm), encoded by k141_152_1 or k141_156_14 or k141_174_1.
- 2 H+ [periplasm] + Sodium [cytosol] → 2 H+ [cytosol] + Sodium [periplasm]. Sodium proton antiporter (H:NA is 2) (periplasm), encoded by k141_48_120.
- H+ [periplasm] + Sodium [cytosol] → H+ [cytosol] + Sodium [periplasm]. Sodium transport out via proton antiport (cytoplasm to periplasm), encoded by k141_135_90 or k141_174_39 or k141_174_8 or k141_57_134 or k141_68_13.
- Ammonium [periplasm] ⇌ Ammonium [cytosol]. Ammonia reversible transport (periplasm), encoded by k141_135_64 (can also be spontaneous).
- Nitric oxide [periplasm] ⇌ Nitric oxide [cytosol]. NO transport (diffusion), spontaneous (no gene).
- O2 [periplasm] ⇌ O2 [cytosol]. O2 transport via diffusion (periplasm), spontaneous (no gene).
- H+ [periplasm] + Phosphate [periplasm] → H+ [cytosol] + Phosphate [cytosol]. Phosphate reversible transport via symport (periplasm), encoded by k141_154_22 or k141_86_37.
- Phosphate [cytosol] → Phosphate [periplasm]. Phosphate export via facillated diffusion (periplasm), encoded by k141_128_126.
- ATP [cytosol] + H2O [cytosol] + Phosphate [periplasm] → ADP [cytosol] + H+ [cytosol] + 2 Phosphate [cytosol]. Phosphate transport via ABC system (uptake, periplasm) (EC 3.6.3.27), encoded by (k141_67_64 and k141_67_65 and k141_67_66) or (k141_67_64 and k141_67_65 and k141_67_66 and k141_67_67).
- ATP [cytosol] + H2O [cytosol] + Salmochelin-S4-Fe-III [periplasm] → ADP [cytosol] + H+ [cytosol] + Phosphate [cytosol] + Salmochelin-S4-Fe-III [cytosol]. Salmochelin S4 Fe III transport via ABC system periplasm, encoded by k141_160_32 and k141_160_33 and k141_160_34 and k141_160_36.
- Reduced FMN + 2 Salmochelin-S4-Fe-III → 2 Fe2+ + FMN C17H19N4O9P + 4 H+ + 2 Salmochelin-S4 in the cytosol. Salmochelin S4 Fe III reduction Fe III unloading, no gene assigned.
- H+ [periplasm] + Salmochelin-S4 [periplasm] → H+ [cytosol] + Salmochelin-S4 [extracellular space]. Salmochelin S4 transport secretion periplasm, no gene assigned.
- Selenite [extracellular space] ⇌ Selenite [cytosol]. Selenite transport via diffusion, cytosol, no gene assigned.
- ATP [cytosol] + H2O [cytosol] + Selenate [periplasm] → ADP [cytosol] + H+ [cytosol] + Phosphate [cytosol] + Selenate [cytosol]. Selenatenate transport via ABC system (periplasm), encoded by (k141_106_148 and k141_106_150 and k141_108_69) or (k141_27_92 and k141_27_94 and k141_27_95) or (k141_36_5 and k141_36_6 and k141_36_7) or (k141_106_148 and k141_106_149 and k141_106_150 and k141_106_151) or (k141_106_148 and k141_106_149 and k141_106_150 and k141_108_69).
- Menaquinol 8 + Selenate → H2O + Menaquinone 8 + Selenite in the cytosol. Selenate reductase, encoded by k141_73_45 or (k141_134_76 and k141_134_77) or (k141_134_74 and k141_134_75 and k141_134_76 and k141_134_77).
- 2 H+ [periplasm] + Selenate [periplasm] → 2 H+ [cytosol] + Selenate [cytosol]. Selenate transport via proton symport (periplasm), encoded by k141_106_148 and k141_106_149 and k141_106_150 and k141_106_151.
- ATP [cytosol] + H2O [cytosol] + Selenite [periplasm] → ADP [cytosol] + H+ [cytosol] + Phosphate [cytosol] + Selenite [cytosol]. Selenite ABC transporter (periplasm), encoded by (k141_106_148 and k141_106_149 and k141_106_150 and k141_106_151) or (k141_106_148 and k141_106_149 and k141_106_150 and k141_108_69).
- H+ [periplasm] + Selenite [periplasm] → H+ [cytosol] + Selenite [cytosol]. Selenite transport via proton symport (periplasm), encoded by k141_106_148 and k141_106_149 and k141_106_150 and k141_106_151.
- H+ [periplasm] + Sulfate [periplasm] → H+ [cytosol] + Sulfate [cytosol]. Sulfate transport in via proton symport (periplasm to cytoplasm), encoded by k141_106_140 or k141_174_28.
- ATP [cytosol] + H2O [cytosol] + Sulfate [periplasm] → ADP [cytosol] + H+ [cytosol] + Phosphate [cytosol] + Sulfate [cytosol]. Sulfate transport via ABC system (periplasm) (EC 3.6.3.25), encoded by (k141_106_148 and k141_106_149 and k141_106_150) or (k141_57_217 and k141_57_218 and k141_57_219) or (k141_106_148 and k141_106_149 and k141_106_150 and k141_106_151) or (k141_106_148 and k141_106_149 and k141_106_150 and k141_108_69).
- ATP [cytosol] + H2O [cytosol] + Thiosulfate [periplasm] → ADP [cytosol] + H+ [cytosol] + Phosphate [cytosol] + Thiosulfate [cytosol]. Thiosulfate transport via ABC system (periplasm) (EC 3.6.3.25), encoded by (k141_106_148 and k141_106_149 and k141_106_150) or (k141_106_148 and k141_106_149 and k141_106_150 and k141_106_151) or (k141_106_148 and k141_106_149 and k141_106_150 and k141_108_69).
- ATP [cytosol] + Cadmium [cytosol] + H2O [cytosol] → ADP [cytosol] + Cadmium [periplasm] + H+ [cytosol] + Phosphate [cytosol]. Cadmium (Cd+2) ABC transporter (periplasm) (EC 3.6.3.3, 3.6.3.46), encoded by k141_68_132.
- Cadmium [periplasm] → Cadmium [cytosol]. Cadmium (+2) transport in via permease (no H+), encoded by k141_154_74.
- Cadmium [cytosol] + H+ [periplasm] → Cadmium [periplasm] + H+ [cytosol]. Cadmium (Cd+2) transport out via proton antiport (periplasm), encoded by k141_108_66 or k141_31_3.
- 2 Chloride [cytosol] + H+ [periplasm] → 2 Chloride [periplasm] + H+ [cytosol]. Chloride transport out via proton antiport (2:1) (periplasm), encoded by k141_115_16 or k141_134_79.
- Chloride [periplasm] → Chloride [cytosol]. Chloride ion transport in via diffusion (periplasm), encoded by k141_134_79.
- ATP [cytosol] + Co2+ [cytosol] + H2O [cytosol] → ADP [cytosol] + Co2+ [periplasm] + H+ [cytosol] + Phosphate [cytosol]. Cobalt (Co+2) ABC transporter (periplasm), encoded by k141_68_132 or (k141_171_29 and k141_95_34).
- Co2+ [periplasm] → Co2+ [cytosol]. Cobalt transport in via permease (no H+), encoded by k141_101_47 or k141_117_7 or k141_154_74.
- Co2+ [cytosol] + H+ [periplasm] → Co2+ [periplasm] + H+ [cytosol]. Cobalt (Co+2) transport out via proton antiport (periplasm), encoded by k141_108_66 or k141_31_3.
- ATP [cytosol] + Co2+ [periplasm] + H2O [cytosol] → ADP [cytosol] + Co2+ [cytosol] + H+ [cytosol] + Phosphate [cytosol]. Cobalt II transport via ABC system periplasm I, encoded by k141_61_152 or (k141_171_29 and k141_95_34).
- ATP [cytosol] + H2O [cytosol] + Potassium [periplasm] → ADP [cytosol] + H+ [cytosol] + Potassium [cytosol] + Phosphate [cytosol]. Potassium ABC transporter (periplasm) (EC 3.6.3.10, 3.6.3.12), encoded by (k141_160_117 and k141_160_118 and k141_160_119) or (k141_160_116 and k141_160_117 and k141_160_118 and k141_160_119).
- H+ [periplasm] + Potassium [cytosol] → H+ [cytosol] + Potassium [periplasm]. Potassium transport out via proton antiport (periplasm), encoded by k141_106_25 or k141_135_90 or k141_174_39 or k141_174_8 or k141_48_89 or k141_57_134 or k141_68_13.
- H+ [periplasm] + Potassium [periplasm] → H+ [cytosol] + Potassium [cytosol]. Potassium transport in via proton symport (periplasm), encoded by k141_174_71 or k141_54_11 or k141_67_86 or (k141_101_83 and k141_54_11) or (k141_117_46 and k141_54_11) or (k141_101_83 and k141_117_46 and k141_54_11).
- H+ [periplasm] + Manganese [cytosol] → H+ [cytosol] + Manganese [periplasm]. Manganese (Mn+2) transport out via proton antiport (periplasm), encoded by k141_108_66 or k141_31_3.
- Manganese [periplasm] → Manganese [cytosol]. Manganese transport in via permease (no H+), encoded by k141_154_74.
- ATP [cytosol] + H2O [cytosol] + Manganese [periplasm] → ADP [cytosol] + H+ [cytosol] + Manganese [cytosol] + Phosphate [cytosol]. Manganese Mn2 transport via ABC system periplasm (EC 3.6.3.35), encoded by k141_167_39 or (k141_167_38 and k141_56_6) or (k141_56_5 and k141_56_6 and k141_56_7) or (k141_56_4 and k141_56_5 and k141_56_6 and k141_56_7).
- ATP [cytosol] + H2O [cytosol] + Nickel [cytosol] → ADP [cytosol] + H+ [cytosol] + Nickel [periplasm] + Phosphate [cytosol]. Nickle (Ni+2) ABC transporter (periplasm) (EC 3.6.3.24), encoded by k141_68_132 or k141_68_142 or k141_68_143.
- Nickel [periplasm] → Nickel [cytosol]. Nickel (+2) transport in via permease (no H+), encoded by k141_101_47 or k141_117_7.
- H+ [periplasm] + Nickel [cytosol] → H+ [cytosol] + Nickel [periplasm]. Nickle (Ni+2) transport out via proton antiport (periplasm), encoded by k141_108_66 or k141_31_3.
- ATP [cytosol] + H2O [cytosol] + Nickel [periplasm] → ADP [cytosol] + H+ [cytosol] + Nickel [cytosol] + Phosphate [cytosol]. Nickel transport via ABC system (uptake, periplasm) (EC 3.6.3.24), encoded by k141_165_106 or k141_68_139 or (k141_171_29 and k141_95_34) or (k141_68_139 and k141_68_140 and k141_68_141 and k141_68_142 and k141_68_143).
- H+ [periplasm] + Nitrite [periplasm] → H+ [cytosol] + Nitrite [cytosol]. Nitrite transport in via proton symport, reversible (periplasm), encoded by k141_106_94 or k141_14_14 or k141_174_47 or k141_68_30.
- Nitrite [cytosol] + Nitrate [periplasm] → Nitrite [periplasm] + Nitrate [cytosol]. Nitrate transport in via nitrite antiport (periplasm), encoded by k141_14_14 or k141_174_47.
- ATP [cytosol] + H2O [cytosol] + Zinc [cytosol] → ADP [cytosol] + H+ [cytosol] + Phosphate [cytosol] + Zinc [periplasm]. Zinc (Zn+2) ABC transporter, efflux (periplasm) (EC 3.6.3.5), encoded by k141_68_132.
- Zinc [periplasm] → Zinc [cytosol]. Zinc transport in via permease (no H+), encoded by k141_154_74.
- H+ [periplasm] + Zinc [cytosol] → H+ [cytosol] + Zinc [periplasm]. Zinc (Zn+2) transport out via proton antiport (periplasm), encoded by k141_108_66 or k141_31_3.
- ATP [cytosol] + H2O [cytosol] + Zinc [periplasm] → ADP [cytosol] + H+ [cytosol] + Phosphate [cytosol] + Zinc [cytosol]. Zinc (Zn+2) transport via ABC system (periplasm) (EC 3.6.3.5), encoded by k141_167_39 or (k141_167_38 and k141_167_40) or (k141_167_38 and k141_56_6) or (k141_167_38 and k141_167_39 and k141_167_40).